One subsystem of Path2Models BMID000000140478, a genome-scale metabolic model of Coxiella burnetii (strain RSA 331 / Henzerling II): 18 reactions and 25 genes.
The model assigns no subsystems; reactions are grouped by the KEGG pathway of their KEGG reaction, so a group may be only a fragment of its pathway. Arrows are two-way because the pipeline did not curate directions.

- sedoheptulose 7-phosphate(2-) <=> D-glycero-beta-D-manno-heptose 7-phosphate in the intracellular. D-glycero-beta-D-manno-heptose-7-phosphate aldose-ketose-isomerase (EC 5.3.1.28), encoded by COXBURSA331_A0792 or COXBURSA331_A1935.
- H(+) + D-glycero-beta-D-manno-heptose 1,7-bisphosphate + ADP <=> D-glycero-beta-D-manno-heptose 7-phosphate + ATP in the intracellular. ATP:D-glycero-beta-D-manno-heptose 7-phosphate 1-phosphotransferase (EC 2.7.1.167), encoded by COXBURSA331_A1838.
- D-glycero-beta-D-manno-heptose 1,7-bisphosphate + H2O <=> D-glycero-beta-D-manno-heptose 1-phosphate + phosphate in the intracellular. D-glycero-beta-D-manno-heptose 1,7-bisphosphate 7-phosphohydrolase (EC 3.1.3.82), encoded by COXBURSA331_A0092 or COXBURSA331_A0791 or MetaCyc_GI0X_90_MONOMER.
- H(+) + D-glycero-beta-D-manno-heptose 1-phosphate + ATP <=> diphosphate(3-) + ADP-D-glycero-D-manno-heptose(2-) in the intracellular. ATP:D-glycero-beta-D-manno-heptose 1-phosphate adenylyltransferase (EC 2.7.7.70), encoded by COXBURSA331_A1838 or MetaCyc_GI0X_1843_MONOMER.
- H(+) + diphosphate(3-) + CMP-3-deoxy-D-manno-octulosonate <=> CTP(3-) + 3-deoxy-D-manno-octulosonate in the intracellular. CTP:3-deoxy-D-manno-octulosonate cytidylyltransferase (EC 2.7.7.38), encoded by COXBURSA331_A0589 or MetaCyc_GI0X_593_MONOMER.
- phosphate + 3-deoxy-D-manno-octulosonate <=> 8-phosphonato-3-deoxy-D-manno-oct-2-ulosonate(3-) + H2O in the intracellular. 3-Deoxy-D-manno-octulosonate-8-phosphate 8-phosphohydrolase (EC 3.1.3.45), encoded by COXBURSA331_A1203 or MetaCyc_GI0X_1209_MONOMER.
- D-arabinose 5-phosphate + H2O + phosphoenolpyruvate <=> 8-phosphonato-3-deoxy-D-manno-oct-2-ulosonate(3-) + phosphate in the intracellular. phosphoenolpyruvate:D-arabinose-5-phosphate C-(1-carboxyvinyl)transferase (phosphate-hydrolysing, 2-carboxy-2-oxoethyl-forming) (EC 2.5.1.55, 4.1.2.16), encoded by COXBURSA331_A1866 or MetaCyc_GI0X_1871_MONOMER.
- H2O + UDP-3-O-[(3R)-3-hydroxytetradecanoyl]-N-acetyl-alpha-D-glucosamine <=> UDP-3-O-[(3R)-3-hydroxytetradecanoyl]-D-glucosamine(1-) + acetate in the intracellular. UDP-3-O-[(3R)-3-hydroxymyristoyl]-N-acetylglucosamine amidohydrolase (EC 3.5.1.108), encoded by COXBURSA331_A0231 or MetaCyc_GI0X_232_MONOMER.
- UDP-2,3-bis(3-hydroxytetradecanoyl)-D-glucosamine(2-) + holo-[acyl-carrier protein] <=> (3R)-3-Hydroxytetradecanoyl-[acyl-carrier protein] + UDP-3-O-[(3R)-3-hydroxytetradecanoyl]-D-glucosamine(1-) in the intracellular. (3R)-3-hydroxymyristoyl-[acyl-carrier protein]:UDP-3-O-[(3R)-3-hydroxymyristoyl]-alpha-D-glucosamine N-acetyltransferase (EC 2.3.1.191), encoded by COXBURSA331_A0726.
- UDP-3-O-[(3R)-3-hydroxytetradecanoyl]-N-acetyl-alpha-D-glucosamine + holo-[acyl-carrier protein] <=> (3R)-3-Hydroxytetradecanoyl-[acyl-carrier protein] + UDP-N-acetyl-alpha-D-glucosamine(2-) in the intracellular. (R)-3-Hydroxytetradecanoly-[acyl-carrier-protein]:UDP-N-acetyl-glucosamine 3-O-(3-hydroxytetradecanoyl)transferase (EC 2.3.1.129), encoded by COXBURSA331_A0728.
- H2O + D-glycero-alpha-D-manno-heptose 1,7-bisphosphate <=> D-glycero-alpha-D-manno-heptose 1-phosphate + phosphate in the intracellular. D-glycero-alpha-D-manno-heptose 1,7-bisphosphate 7-phosphohydrolase (EC 3.1.3.83), encoded by COXBURSA331_A0092 or COXBURSA331_A0791.
- sedoheptulose 7-phosphate(2-) <=> D-glycero-alpha-D-manno-heptose 7-phosphate in the intracellular. D-glycero-alpha-D-manno-heptose 7-phosphate aldose-ketose-isomerase (EC 5.3.1.28), encoded by COXBURSA331_A0792 or COXBURSA331_A1935.
- (KDO)2-(lauroyl)-lipid IVA + holo-[acyl-carrier protein] <=> a dodecanoyl-[acp] + (KDO)2-lipid IVA in the intracellular. R05146 (EC 2.3.1.-), no gene assigned.
- H(+) + CMP + (KDO)2-lipid IVA <=> (KDO)-lipid IVA + CMP-3-deoxy-D-manno-octulosonate in the intracellular. CMP-3-deoxy-D-manno-oct-2-ulosonate:(KDO)-lipid IVA 3-deoxy-D-manno-oct-2-ulosonate transferase (EC 2.4.99.13), encoded by COXBURSA331_A0134 or MetaCyc_GI0X_132_MONOMER.
- H(+) + (KDO)-lipid IVA + CMP <=> lipid IVA(4-) + CMP-3-deoxy-D-manno-octulosonate in the intracellular. CMP-3-deoxy-D-manno-oct-2-ulosonate:lipid IVA 3-deoxy-D-manno-oct-2-ulosonate transferase (EC 2.4.99.12), encoded by COXBURSA331_A0134 or MetaCyc_GI0X_132_MONOMER.
- H(+) + lipid IVA(4-) + ADP <=> lipid A disaccharide + ATP in the intracellular. ATP:2,3,2',3'-tetrakis(3-hydroxytetradecanoyl)-D-glucosaminyl-beta-D-1,6-glucosaminyl-alpha-phosphate 4-O'-phosphotransferase (EC 2.7.1.130), encoded by COXBURSA331_A1092 or MetaCyc_GI0X_1099_MONOMER.
- H(+) + lipid A disaccharide + UDP <=> UDP-2,3-bis(3-hydroxytetradecanoyl)-D-glucosamine(2-) + lipid X(2-) in the intracellular. UDP-2,3-bis(3-hydroxytetradecanoyl)glucosamine:2,3-bis-(3-hydroxytetradecanoyl)-alpha-D-glucosaminyl-1-phosphate 2,3-bis(3-hydroxytetradecanoyl)-glucosaminyltransferase (EC 2.4.1.182), encoded by COXBURSA331_A0735 or MetaCyc_GI0X_740_MONOMER.
- 2 H(+) + lipid X(2-) + UMP(2-) <=> UDP-2,3-bis(3-hydroxytetradecanoyl)-D-glucosamine(2-) + H2O in the intracellular. UDP-2,3-bis[(3R)-3-hydroxymyristoyl]-alpha-D-glucosamine 2,3-bis[(3R)-3-hydroxymyristoyl]-beta-D-glucosaminyl 1-phosphate phosphohydrolase (EC 3.6.1.54), encoded by COXBURSA331_A1668 or MetaCyc_GI0X_1673_MONOMER.

Genes: COXBURSA331_A0589, MetaCyc_GI0X_593_MONOMER, COXBURSA331_A1203, MetaCyc_GI0X_1209_MONOMER, COXBURSA331_A1092, MetaCyc_GI0X_1099_MONOMER, COXBURSA331_A0735, MetaCyc_GI0X_740_MONOMER, COXBURSA331_A0792, COXBURSA331_A1935, COXBURSA331_A0092, COXBURSA331_A0791, MetaCyc_GI0X_90_MONOMER, COXBURSA331_A1838, MetaCyc_GI0X_1843_MONOMER, COXBURSA331_A0134, MetaCyc_GI0X_132_MONOMER, COXBURSA331_A1668, MetaCyc_GI0X_1673_MONOMER, COXBURSA331_A1866, MetaCyc_GI0X_1871_MONOMER, COXBURSA331_A0726, COXBURSA331_A0231, MetaCyc_GI0X_232_MONOMER, COXBURSA331_A0728

Subsystem: Lipopolysaccharide biosynthesis